Treponema_bryantii_NK4A124_[TrebryNK4A124_FD] (thh32/MiMiC2): pyridoxal 5'-phosphate salvage II (plants)
Organism: Treponema bryantii NK4A124
3 reactions and 1 gene.

1. ATP:pyridoxal 5'-phosphotransferase, EC 2.7.1.35
   ATP + Pyridoxal -> H+ + ADP + Pyridoxal phosphate  (cytosol)
   Genes: scaffold00002_77551_78363

2. ATP:pyridoxine 5'-phosphotransferase, EC 2.7.1.35
   ATP + Pyridoxol -> H+ + ADP + Pyridoxine phosphate  (cytosol)
   Genes: scaffold00002_77551_78363

3. ATP:pyridoxal 5'-phosphotransferase, EC 2.7.1.35
   ATP + PM -> H+ + ADP + Pyridoxamine phosphate  (cytosol)
   Genes: scaffold00002_77551_78363